Riboflavin metabolism in an organism or community that the file does not name
Subsystem of FNED7-bin-2_model_KBase_model (celawson87/reverseEcology), a genome-scale metabolic model of an organism or community that the file does not name. It holds 8 reactions and 5 genes.
The model file names no subsystems; reactions are grouped by the subsystem or pathway that their identifiers have in BiGG, VMH, KEGG or MetaCyc, so a group may be only a fragment of its pathway.

1. D ribulose 5 phosphate formate lyase L 3 4 dihydroxybutan 2 one 4 phosphate forming, EC 4.1.99.12
   D-Ribulose5-phosphate => Formate + H+ + 3-4-dihydroxy-2-butanone4-phosphate  (cytosol_0)
   Genes: (FNED7-bin-2.genome.CDS.1804) and (FNED7-bin-2.genome.CDS.1804)

2. 5 amino 6 D ribitylaminouracil butanedionetransferase, EC 2.5.1.78
   4--1-D-Ribitylamino-5-aminouracil + 3-4-dihydroxy-2-butanone4-phosphate <=> 2 H2O + Phosphate + H+ + 6-7-Dimethyl-8--1-D-ribityllumazine  (cytosol_0)
   Genes: FNED7-bin-2.genome.CDS.1803

3. 6 7 Dimethyl 8 1 D ribityllumazine 6 7 dimethyl 8 1 D ribityllumazine 2 3 butanediyltransferase, EC 2.5.1.9
   H+ + 2 6-7-Dimethyl-8--1-D-ribityllumazine => Riboflavin + 4--1-D-Ribitylamino-5-aminouracil  (cytosol_0)
   Genes: FNED7-bin-2.genome.CDS.1805

4. ATP:riboflavin 5'-phosphotransferase, EC 2.7.1.26
   ATP + Riboflavin <=> ADP + FMN + H+  (cytosol_0)
   Genes: (FNED7-bin-2.genome.CDS.2503) and (FNED7-bin-2.genome.CDS.2503)

5. ATP:FMN adenylyltransferase, EC 2.7.7.2
   ATP + FMN => PPi + FAD  (cytosol_0)
   Genes: (FNED7-bin-2.genome.CDS.2503) and (FNED7-bin-2.genome.CDS.2503)

6. GTP 7 8 8 9 dihydrolase diphosphate forming, EC 3.5.4.25
   3 H2O + GTP => PPi + Formate + 3 H+ + 2,5-Diamino-6-(5'-phosphoribosylamino)-4-pyrimidineone  (cytosol_0)
   Genes: FNED7-bin-2.genome.CDS.1804

7. 2 5 Diamino 6 hydroxy 4 5 phosphoribosylamino pyrimidine 2 aminohydrolase, EC 3.5.4.26
   H2O + H+ + 2,5-Diamino-6-(5'-phosphoribosylamino)-4-pyrimidineone => NH3 + 5-Amino-6--5-phosphoribosylaminouracil  (cytosol_0)
   Genes: (FNED7-bin-2.genome.CDS.1806) and (FNED7-bin-2.genome.CDS.1806)

8. 5-amino-6-(5-phosphoribitylamino)uracil:NADP+ 1'-oxidoreductase, EC 1.1.1.193
   NADP + 5-Amino-6--5-phosphoribitylaminouracil <=> NADPH + H+ + 5-Amino-6--5-phosphoribosylaminouracil  (cytosol_0)
   Genes: ((FNED7-bin-2.genome.CDS.1806)) or ((FNED7-bin-2.genome.CDS.1806))

Genes: FNED7-bin-2.genome.CDS.1804, FNED7-bin-2.genome.CDS.2503, FNED7-bin-2.genome.CDS.1803, FNED7-bin-2.genome.CDS.1805, FNED7-bin-2.genome.CDS.1806